SRR9219867.asm1 (Gibbons-Lab/2021_microbiome_course_data): Oxidative Phosphorylation
Organism: an organism or community that the file does not name
60 reactions and 118 genes.
The model file names no subsystems; reactions are grouped by the subsystem or pathway that their identifiers have in BiGG, VMH, KEGG or MetaCyc, so a group may be only a fragment of its pathway.

reaction | equation | compartment | EC | gene rule | PMID
ATPS4rpp: ATP synthase (four protons for one ATP) (periplasm) | ADP [cytosol] + 4 H+ [periplasm] + Phosphate [cytosol] <=> ATP [cytosol] + H2O [cytosol] + 3 H+ [cytosol] | several | 3.6.3.14 | (k141_214_10 and k141_214_11 and k141_214_12 and k141_214_13 and k141_214_14 and k141_214_15 and k141_214_16 and k141_214_9) or (k141_214_10 and k141_214_11 and k141_214_12 and k141_214_13 and k141_214_14 and k141_214_15 and k141_214_16 and k141_214_8 and k141_214_9) | -
CA2abc: Calcium transport via ABC system | ATP [cytosol] + Calcium [extracellular space] + H2O [cytosol] => ADP [cytosol] + Calcium [cytosol] + H+ [cytosol] + Phosphate [cytosol] | several | 3.6.3.8 | k141_204_9 | -
CYO1b | 2 Ferrocytochrome c C42H53FeN8O6S2 + 0.5 O2 => 2 Ferricytochrome c C42H52FeN8O6S2 + H2O | cytosol | - | k141_198_13 and k141_198_14 | -
CYTBD: Cytochrome oxidase bd (ubiquinol-8: 2 protons) | 2 H+ [cytosol] + 0.5 O2 [cytosol] + Ubiquinol-8 [cytosol] => H2O [cytosol] + 2 H+ [extracellular space] + Ubiquinone-8 [cytosol] | several | - | k141_203_142 or (k141_131_15 and k141_203_142) or (k141_198_12 and k141_198_13 and k141_198_14 and k141_198_15 and k141_198_16 and k141_203_142 and k141_203_143) or (k141_198_12 and k141_198_13 and k141_198_14 and k141_198_15 and k141_198_16 and k141_203_142 and k141_225_148) | -
CYTBDpp: Cytochrome oxidase bd (ubiquinol-8: 2 protons) (periplasm) | 2 H+ [cytosol] + 0.5 O2 [cytosol] + Ubiquinol-8 [cytosol] => H2O [cytosol] + 2 H+ [periplasm] + Ubiquinone-8 [cytosol] | several | - | (k141_203_142 and k141_203_143) or (k141_225_147 and k141_225_148) or (k141_203_141 and k141_203_142 and k141_203_143) | -
CYTBO3_4pp: Cytochrome oxidase bo3 (ubiquinol-8: 4 protons) (periplasm) | 4 H+ [cytosol] + 0.5 O2 [cytosol] + Ubiquinol-8 [cytosol] => H2O [cytosol] + 4 H+ [periplasm] + Ubiquinone-8 [cytosol] | several | - | k141_198_12 and k141_198_13 and k141_198_14 and k141_198_15 | -
CYTCAA3pp: Cytochrome c oxidase aa3  2 protons1 electron    periplasm | 2 Ferrocytochrome c C42H53FeN8O6S2 [cytosol] + 2 H+ [cytosol] + 0.5 O2 [cytosol] => 2 Ferricytochrome c C42H52FeN8O6S2 [cytosol] + H2O [cytosol] + 2 H+ [periplasm] | several | - | k141_198_13 and k141_198_14 | -
FDH4pp: Formate dehydrogenase (quinone-8) (periplasm) | Formate [periplasm] + 2 H+ [cytosol] + Ubiquinone-8 [cytosol] => CO2 [periplasm] + H+ [periplasm] + Ubiquinol-8 [cytosol] | several | - | (k141_226_10 and k141_226_11) or (k141_151_4 and k141_151_5 and k141_151_6) or (k141_151_4 and k141_226_10 and k141_226_11) or (k141_226_10 and k141_226_11 and k141_226_9) | -
FDH4pp_1: Formate dehydrogenase (quinone-8) (periplasm) | Formate [periplasm] + 2 H+ [cytosol] + Ubiquinone-8 [cytosol] => CO2 [cytosol] + H+ [periplasm] + Ubiquinol-8 [cytosol] | several | 1.2.2.1 | (k141_151_4 and k141_151_5 and k141_151_6) or (k141_226_10 and k141_226_11 and k141_226_9) | -
G3PD5: Glycerol-3-phosphate dehydrogenase (ubiquinone-8) | Glycerol 3-phosphate + Ubiquinone-8 => Dihydroxyacetone phosphate + Ubiquinol-8 | cytosol | - | k141_187_83 or (k141_91_56 and k141_91_57) or (k141_91_55 and k141_91_56 and k141_91_57) | -
GLCDpp: Glucose dehydrogenase (ubiquinone-8 as acceptor) (periplasm) | D-Glucose [periplasm] + H2O [periplasm] + Ubiquinone-8 [cytosol] => D-Gluconate [periplasm] + H+ [periplasm] + Ubiquinol-8 [cytosol] | several | - | k141_203_40 or k141_256_13 | -
HYD1pp: Hydrogenase (ubiquinone-8: 2 protons) (periplasm) | Hydrogen [cytosol] + 2 H+ [cytosol] + Ubiquinone-8 [cytosol] => 2 H+ [periplasm] + Ubiquinol-8 [cytosol] | several | - | (k141_123_12 and k141_123_9) or (k141_225_153 and k141_225_154) or (k141_225_152 and k141_225_153 and k141_225_154) or (k141_123_10 and k141_123_11 and k141_123_12 and k141_123_9) or (k141_134_30 and k141_79_59 and k141_79_60 and k141_79_62 and k141_79_63 and k141_79_64) or (k141_79_59 and k141_79_60 and k141_79_61 and k141_79_62 and k141_79_63 and k141_79_64) | -
LDH_D2: D-lactate dehydrogenase | D-Lactate + Ubiquinone-8 => Pyruvate + Ubiquinol-8 | cytosol | - | k141_46_18 or (k141_21_3 and k141_21_4 and k141_21_5) | -
POX: Pyruvate oxidase | H2O + Pyruvate + Ubiquinone-8 => Acetate + CO2 + Ubiquinol-8 | cytosol | - | k141_203_5 | -
L_LACD2: L-Lactate dehydrogenase (ubiquinone) | L-Lactate + Ubiquinone-8 => Pyruvate + Ubiquinol-8 | cytosol | 1.1.2.3 | k141_277_58 or (k141_217_5 and k141_217_6 and k141_217_7) | -
NADH16pp: NADH dehydrogenase (ubiquinone-8 & 3 protons) (periplasm) | 4 H+ [cytosol] + NADH [cytosol] + Ubiquinone-8 [cytosol] => 3 H+ [periplasm] + NAD+ [cytosol] + Ubiquinol-8 [cytosol] | several | 1.6.5.3 | (k141_91_100 and k141_91_89 and k141_91_90 and k141_91_91 and k141_91_92 and k141_91_93 and k141_91_94 and k141_91_96 and k141_91_97 and k141_91_98 and k141_91_99) or (k141_91_100 and k141_91_88 and k141_91_89 and k141_91_90 and k141_91_91 and k141_91_92 and k141_91_93 and k141_91_94 and k141_91_95 and k141_91_96 and k141_91_97 and k141_91_98 and k141_91_99) | -
NADH5: NADH dehydrogenase (ubiquinone-8 ) | H+ + NADH + Ubiquinone-8 => NAD+ + Ubiquinol-8 | cytosol | - | k141_214_34 or k141_225_130 or k141_225_35 or k141_282_65 or k141_91_88 or (k141_225_35 and k141_91_100 and k141_91_88 and k141_91_89 and k141_91_90 and k141_91_91 and k141_91_92 and k141_91_93 and k141_91_94 and k141_91_95 and k141_91_96 and k141_91_97 and k141_91_98 and k141_91_99) or (k141_5_69 and k141_91_100 and k141_91_88 and k141_91_89 and k141_91_90 and k141_91_91 and k141_91_92 and k141_91_93 and k141_91_94 and k141_91_95 and k141_91_96 and k141_91_97 and k141_91_98 and k141_91_99) | -
NADPHQR2: NADPH Quinone Reductase (Ubiquinone-8) | H+ + NADPH + Ubiquinone-8 => NADP+ + Ubiquinol-8 | cytosol | - | k141_43_54 or k141_81_22 | -
NADTRHD: NAD transhydrogenase | NAD+ + NADPH => NADH + NADP+ | cytosol | 1.6.1.1, 1.6.1.2, 1.6.1.3 | k141_124_9 or k141_5_69 or (k141_124_10 and k141_124_9) | -
NO3R1: Nitrate reductase (Ubiquinol-8) | 2 H+ [cytosol] + Nitrate [cytosol] + Ubiquinol-8 [cytosol] => H2O [cytosol] + 2 H+ [extracellular space] + Nitrite [cytosol] + Ubiquinone-8 [cytosol] | several | - | k141_40_11 or (k141_118_6 and k141_118_7 and k141_118_9) | -
NTRIR2x: Nitrite Reductase (NADH) | 5 H+ + 3 NADH + Nitrite => 2 H2O + 3 NAD+ + Ammonium | cytosol | 1.7.1.15, 1.7.1.4 | k141_187_28 or (k141_187_28 and k141_187_29) | -
NO3R1pp: Nitrate reductase (Ubiquinol-8) (periplasm) | 2 H+ [cytosol] + Nitrate [cytosol] + Ubiquinol-8 [cytosol] => H2O [cytosol] + 2 H+ [periplasm] + Nitrite [cytosol] + Ubiquinone-8 [cytosol] | several | - | (k141_118_6 and k141_118_7 and k141_118_8 and k141_118_9) or (k141_40_10 and k141_40_11 and k141_40_8 and k141_40_9) | -
PPK: Polyphosphate kinase | ATP + Phosphate => ADP + Diphosphate | cytosol | - | k141_134_44 | -
PPK2: Polyphosphate kinase | ATP + Diphosphate => ADP + Inorganic triphosphate | cytosol | - | k141_134_44 | -
QMO2: Quinol monooxygenase (Ubiquinol-8) | 2 O2 + Ubiquinol-8 => 2 H+ + 2 Superoxide anion + Ubiquinone-8 | cytosol | - | k141_43_53 | -
SUCD4: Succinate dehyrdogenase | FADH2 + Ubiquinone-8 => FAD + Ubiquinol-8 | cytosol | - | k141_88_3 or (k141_203_162 and k141_203_163 and k141_203_164 and k141_203_165) | -
SUCDi: Succinate dehydrogenase (irreversible) | Ubiquinone-8 + Succinate => Fumarate + Ubiquinol-8 | cytosol | - | (k141_203_162 and k141_203_163) or (k141_203_162 and k141_203_163 and k141_203_165) or (k141_203_162 and k141_203_163 and k141_203_164 and k141_203_165) | -
TETDHpp3: Tetrathionate Dehydrogenase ubiquinone 8  periplasm | Ubiquinol-8 [cytosol] + Tetrathionate [periplasm] => 2 H+ [periplasm] + Ubiquinone-8 [cytosol] + 2 Thiosulfate [periplasm] | several | - | k141_44_132 | -
TSULDHpp1: Thiosulfate Dehydrogenase menaquinone 8  periplasm | 2 H+ [periplasm] + Menaquinol 8 [cytosol] + Thiosulfate [periplasm] => Hydrogen sulfide [periplasm] + 2 H+ [cytosol] + Menaquinone 8 [cytosol] + Sulfite [periplasm] | several | - | k141_131_8 and k141_234_25 and k141_234_26 | -
FDH5pp: Formate Dehydrogenase (menaquinone-8) (periplasm) | Formate [periplasm] + 2 H+ [cytosol] + Menaquinone 8 [cytosol] => CO2 [periplasm] + H+ [periplasm] + Menaquinol 8 [cytosol] | several | - | (k141_226_10 and k141_226_11) or (k141_151_4 and k141_151_5 and k141_151_6) or (k141_151_4 and k141_226_10 and k141_226_11) or (k141_226_10 and k141_226_11 and k141_226_9) | -
CYTBD2pp: Cytochrome oxidase bd (menaquinol-8: 2 protons) (periplasm) | 2 H+ [cytosol] + Menaquinol 8 [cytosol] + 0.5 O2 [cytosol] => H2O [cytosol] + 2 H+ [periplasm] + Menaquinone 8 [cytosol] | several | - | (k141_203_142 and k141_203_143) or (k141_225_147 and k141_225_148) or (k141_131_15 and k141_131_16 and k141_203_142 and k141_203_143) | -
FDH5pp_1: Formate Dehydrogenase (menaquinone-8) (periplasm) | Formate [periplasm] + 2 H+ [cytosol] + Menaquinone 8 [cytosol] => CO2 [cytosol] + H+ [periplasm] + Menaquinol 8 [cytosol] | several | 1.2.2.1 | (k141_151_4 and k141_151_5 and k141_151_6) or (k141_226_10 and k141_226_11 and k141_226_9) | -
DMSOR1pp: Dimethyl sulfoxide reductase (Menaquinol 8) (periplasm) | Dimethyl sulfoxide [periplasm] + Menaquinol 8 [cytosol] => Dimethyl sulfide [periplasm] + H2O [periplasm] + Menaquinone 8 [cytosol] | several | - | k141_131_7 or k141_88_180 or (k141_131_7 and k141_131_8) or (k141_88_180 and k141_88_181) or (k141_131_6 and k141_131_7 and k141_131_8) or (k141_124_22 and k141_124_24 and k141_124_25 and k141_131_7) | -
G3PD6: Glycerol-3-phosphate dehydrogenase (menaquinone-8) | Glycerol 3-phosphate + Menaquinone 8 => Dihydroxyacetone phosphate + Menaquinol 8 | cytosol | - | k141_187_83 or (k141_91_56 and k141_91_57) or (k141_91_55 and k141_91_56 and k141_91_57) | -
NO3R2: Nitrate reductase (Menaquinol-8) | 2 H+ [cytosol] + Menaquinol 8 [cytosol] + Nitrate [cytosol] => H2O [cytosol] + 2 H+ [extracellular space] + Menaquinone 8 [cytosol] + Nitrite [cytosol] | several | - | k141_118_6 and k141_118_7 and k141_118_9 and k141_40_11 | -
HYD2pp: Hydrogenase (menaquinone8: 2 protons) (periplasm) | Hydrogen [cytosol] + 2 H+ [cytosol] + Menaquinone 8 [cytosol] => 2 H+ [periplasm] + Menaquinol 8 [cytosol] | several | - | (k141_123_12 and k141_123_9) or (k141_225_153 and k141_225_154) or (k141_225_152 and k141_225_153 and k141_225_154) or (k141_123_10 and k141_123_11 and k141_123_12 and k141_123_9) | -
NO3R2pp: Nitrate reductase (Menaquinol-8) (periplasm) | 2 H+ [cytosol] + Menaquinol 8 [cytosol] + Nitrate [cytosol] => H2O [cytosol] + 2 H+ [periplasm] + Menaquinone 8 [cytosol] + Nitrite [cytosol] | several | - | (k141_40_10 and k141_40_11) or (k141_40_10 and k141_40_11 and k141_40_8) or (k141_118_6 and k141_118_7 and k141_118_8 and k141_118_9) or (k141_40_10 and k141_40_11 and k141_40_8 and k141_40_9) | -
L_LACD3: L-Lactate dehydrogenase (menaquinone) | L-Lactate + Menaquinone 8 => Menaquinol 8 + Pyruvate | cytosol | 1.1.2.3 | k141_277_58 or (k141_217_5 and k141_217_6 and k141_217_7) | -
QMO3: Quinol monooxygenase (menaquinol 8) | Menaquinol 8 + 2 O2 => 2 H+ + Menaquinone 8 + 2 Superoxide anion | cytosol | - | k141_43_53 | -
NADH10: NADH dehydrogenase (menaquinone-8 & 0 protons) | H+ + Menaquinone 8 + NADH => Menaquinol 8 + NAD+ | cytosol | - | k141_214_34 or k141_225_130 or k141_225_35 or k141_282_65 or (k141_79_59 and k141_91_88 and k141_91_89 and k141_91_90 and k141_91_91 and k141_91_92 and k141_91_95 and k141_91_96 and k141_91_98 and k141_91_99) or (k141_225_35 and k141_91_100 and k141_91_88 and k141_91_89 and k141_91_90 and k141_91_91 and k141_91_92 and k141_91_93 and k141_91_94 and k141_91_95 and k141_91_96 and k141_91_97 and k141_91_98 and k141_91_99) or (k141_5_69 and k141_91_100 and k141_91_88 and k141_91_89 and k141_91_90 and k141_91_91 and k141_91_92 and k141_91_93 and k141_91_94 and k141_91_95 and k141_91_96 and k141_91_97 and k141_91_98 and k141_91_99) | -
TETDHpp1: Tetrathionate Dehydrogenase menaquinone 8  periplasm | Menaquinol 8 [cytosol] + Tetrathionate [periplasm] => 2 H+ [periplasm] + Menaquinone 8 [cytosol] + 2 Thiosulfate [periplasm] | several | - | k141_44_132 | -
NADH17pp: NADH dehydrogenase (menaquinone-8 & 3 protons) (periplasm) | 4 H+ [cytosol] + Menaquinone 8 [cytosol] + NADH [cytosol] => 3 H+ [periplasm] + Menaquinol 8 [cytosol] + NAD+ [cytosol] | several | 1.6.5.3 | (k141_91_100 and k141_91_89 and k141_91_90 and k141_91_91 and k141_91_92 and k141_91_93 and k141_91_94 and k141_91_96 and k141_91_97 and k141_91_98 and k141_91_99) or (k141_91_100 and k141_91_88 and k141_91_89 and k141_91_90 and k141_91_91 and k141_91_92 and k141_91_93 and k141_91_94 and k141_91_95 and k141_91_96 and k141_91_97 and k141_91_98 and k141_91_99) | -
TMAOR1pp: Trimethylamine N-oxide reductase (menaquinol 8) (periplasm) | H+ [periplasm] + Menaquinol 8 [cytosol] + Trimethylamine N-oxide [periplasm] => H2O [periplasm] + Menaquinone 8 [cytosol] + Trimethylamine [periplasm] | several | - | k141_88_180 or (k141_225_137 and k141_225_138) or (k141_88_180 and k141_88_181) | -
NADPHQR3: NADPH Quinone Reductase (Menaquinone-8) | H+ + Menaquinone 8 + NADPH => Menaquinol 8 + NADP+ | cytosol | - | k141_225_130 or k141_43_54 or (k141_134_9 and k141_91_95) | -
TSULDHpp2: Thiosulfate Dehydrogenase Demethylmenaquinol 8  periplasm | 2-Demethylmenaquinol 8 [cytosol] + 2 H+ [periplasm] + Thiosulfate [periplasm] => 2-Demethylmenaquinone 8 [cytosol] + Hydrogen sulfide [periplasm] + 2 H+ [cytosol] + Sulfite [periplasm] | several | - | k141_131_8 and k141_234_25 and k141_234_26 | -
G3PD7: Glycerol-3-phosphate dehydrogenase (demethylmenaquinone-8) | 2-Demethylmenaquinone 8 + Glycerol 3-phosphate => 2-Demethylmenaquinol 8 + Dihydroxyacetone phosphate | cytosol | 1.1.99.5 | (k141_91_56 and k141_91_57) or (k141_91_55 and k141_91_56 and k141_91_57) | -
DMSOR2pp: Dimethyl sulfoxide reductase (Demethylmenaquinol 8) (periplasm) | 2-Demethylmenaquinol 8 [cytosol] + Dimethyl sulfoxide [periplasm] => 2-Demethylmenaquinone 8 [cytosol] + Dimethyl sulfide [periplasm] + H2O [periplasm] | several | - | k141_131_7 or k141_88_180 or (k141_131_7 and k141_131_8) or (k141_88_180 and k141_88_181) or (k141_131_6 and k141_131_7 and k141_131_8) | -
HYD3pp: Hydrogenase (Demethylmenaquinone-8: 2 protons) (periplasm) | 2-Demethylmenaquinone 8 [cytosol] + Hydrogen [cytosol] + 2 H+ [cytosol] => 2-Demethylmenaquinol 8 [cytosol] + 2 H+ [periplasm] | several | 1.18.99.1 | (k141_123_12 and k141_123_9) or (k141_225_153 and k141_225_154) or (k141_225_152 and k141_225_153 and k141_225_154) or (k141_123_10 and k141_123_11 and k141_123_12 and k141_123_9) | -
TETDHpp2: Tetrathionate Dehydrogenase Demethylmenaquinol 8 periplasm | 2-Demethylmenaquinol 8 [cytosol] + Tetrathionate [periplasm] => 2-Demethylmenaquinone 8 [cytosol] + 2 H+ [periplasm] + 2 Thiosulfate [periplasm] | several | - | k141_44_132 | -
NADH18pp: NADH dehydrogenase (demethylmenaquinone-8 & 3 protons) (periplasm) | 2-Demethylmenaquinone 8 [cytosol] + 4 H+ [cytosol] + NADH [cytosol] => 2-Demethylmenaquinol 8 [cytosol] + 3 H+ [periplasm] + NAD+ [cytosol] | several | 1.6.5.3 | (k141_91_100 and k141_91_89 and k141_91_90 and k141_91_91 and k141_91_92 and k141_91_93 and k141_91_94 and k141_91_96 and k141_91_97 and k141_91_98 and k141_91_99) or (k141_91_100 and k141_91_88 and k141_91_89 and k141_91_90 and k141_91_91 and k141_91_92 and k141_91_93 and k141_91_94 and k141_91_95 and k141_91_96 and k141_91_97 and k141_91_98 and k141_91_99) | -
TMAOR2pp: Trimethylamine N-oxide reductase (demethylmenaquinol 8) (periplasm) | 2-Demethylmenaquinol 8 [cytosol] + H+ [periplasm] + Trimethylamine N-oxide [periplasm] => 2-Demethylmenaquinone 8 [cytosol] + H2O [periplasm] + Trimethylamine [periplasm] | several | - | k141_88_180 or (k141_225_137 and k141_225_138) or (k141_88_180 and k141_88_181) | -
NADH9: NADH dehydrogenase (demethylmenaquinone-8 & 0 protons) | 2-Demethylmenaquinone 8 + H+ + NADH => 2-Demethylmenaquinol 8 + NAD+ | cytosol | - | k141_214_34 or k141_225_130 or k141_225_35 or k141_282_65 or (k141_79_59 and k141_91_88 and k141_91_89 and k141_91_90 and k141_91_91 and k141_91_92 and k141_91_95 and k141_91_96 and k141_91_98 and k141_91_99) or (k141_225_35 and k141_91_100 and k141_91_88 and k141_91_89 and k141_91_90 and k141_91_91 and k141_91_92 and k141_91_93 and k141_91_94 and k141_91_95 and k141_91_96 and k141_91_97 and k141_91_98 and k141_91_99) or (k141_5_69 and k141_91_100 and k141_91_88 and k141_91_89 and k141_91_90 and k141_91_91 and k141_91_92 and k141_91_93 and k141_91_94 and k141_91_95 and k141_91_96 and k141_91_97 and k141_91_98 and k141_91_99) | -
NADPHQR4: NADPH Quinone Reductase (2-Demethylmenaquinone-8) | 2-Demethylmenaquinone 8 + H+ + NADPH => 2-Demethylmenaquinol 8 + NADP+ | cytosol | - | k141_43_54 | -
TSULDHpp3: Thiosulfate Dehydrogenase ubiquinone 8  periplasm | 2 H+ [periplasm] + Ubiquinol-8 [cytosol] + Thiosulfate [periplasm] => Hydrogen sulfide [periplasm] + 2 H+ [cytosol] + Ubiquinone-8 [cytosol] + Sulfite [periplasm] | several | - | k141_131_8 and k141_234_25 and k141_234_26 | -
THD2: NAD(P) transhydrogenase | 2 H+ [extracellular space] + NADH [cytosol] + NADP+ [cytosol] => 2 H+ [cytosol] + NAD+ [cytosol] + NADPH [cytosol] | several | 1.6.1.1 | k141_5_69 | -
THD2pp: NAD(P) transhydrogenase (periplasm) | 2 H+ [periplasm] + NADH [cytosol] + NADP+ [cytosol] => 2 H+ [cytosol] + NAD+ [cytosol] + NADPH [cytosol] | several | 1.6.1.1 | k141_5_69 or (k141_124_10 and k141_124_9) | -
TRDR: Thioredoxin reductase (NADPH) | H+ + NADPH + Oxidized thioredoxin => NADP+ + Reduced thioredoxin | cytosol | 1.6.4.5, 1.8.1.9 | k141_131_14 or k141_187_175 or k141_197_21 or k141_228_16 or k141_276_63 or k141_84_16 or (k141_131_14 and k141_276_63) or (k141_131_14 and k141_84_16) or (k141_187_175 and k141_84_16) | -
TTONR2pp: Trithionate Reductase | Ubiquinol-8 [cytosol] + Trithionate [extracellular space] => 4 H+ [cytosol] + Ubiquinone-8 [cytosol] + Sulfite [extracellular space] + Thiosulfate [extracellular space] | several | - | k141_44_132 | -
CRNCBCT: Crotonobetainyl-CoA: carnitine CoA transferase | L-Carnitine + Crotonobetainyl-CoA <=> L-Carnitinyl-CoA + Crotonobetaine | cytosol | 2.8.3.21 | k141_282_73 | -
CRNCDH: Carnityl-CoA dehydratse | L-Carnitinyl-CoA <=> Crotonobetainyl-CoA + H2O | cytosol | 4.2.1.149 | k141_282_75 | -